Amino acids and related molecules in an organism or community that the file does not name
Subsystem of SRR9274601.asm1 (Gibbons-Lab/2021_microbiome_course_data), a genome-scale metabolic model of an organism or community that the file does not name. It holds 17 reactions and 12 genes.
The model file names no subsystems; reactions are grouped by the subsystem or pathway that their identifiers have in BiGG, VMH, KEGG or MetaCyc, so a group may be only a fragment of its pathway.

reaction | equation | compartment | EC | gene rule | PMID
Tetrahydrodipicolinate acetyltransferase | Acetyl-CoA + H2O + 2,3,4,5-Tetrahydrodipicolinate <-> N Acetyl L 2 amino 6 oxopimelate + CoA | cytosol | 2.3.1.-, 2.3.1.89 | k141_204_48 | -
Acetyl L L diaminopimelate aminotransferase | N Acetyl L 2 amino 6 oxopimelate + L-Glutamate -> N6 Acetyl LL 2 6 diaminopimelate + 2-Oxoglutarate | cytosol | - | k141_169_15 | -
N6 acetyl LL 2 6 diaminoheptanedioate amidohydrolase | N6 Acetyl LL 2 6 diaminopimelate + H2O <-> LL-2,6-Diaminoheptanedioate + Acetate | cytosol | - | - | -
Histidinol phosphate transaminase | L-Glutamate + 3-(Imidazol-4-yl)-2-oxopropyl phosphate <-> 2-Oxoglutarate + L-Histidinol phosphate | cytosol | 2.6.1.9 | k141_43_79 | -
Dihydroxy acid dehydratase  2 3 dihydroxy 3 methylpentanoate | (R)-2,3-Dihydroxy-3-methylpentanoate -> R 2 Oxo 3 methylpentanoate + H2O | cytosol | - | k141_253_46 | -
Isoleucine dehydrogenase | H2O + L-Isoleucine + NAD+ <-> R 2 Oxo 3 methylpentanoate + H+ + NADH + Ammonium | cytosol | 1.4.1.20, 1.4.1.9 | - | -
Imidazole glycerol 3 phosphate synthase | L-Glutamine + 5-[(5-phospho-1-deoxyribulos-1-ylamino)methylideneamino]-1-(5-phosphoribosyl)imidazole-4-carboxamide -> 5-Amino-1-(5-Phospho-D-ribosyl)imidazole-4-carboxamide + D-erythro-1-(Imidazol-4-yl)glycerol 3-phosphate + L-Glutamate + H+ | cytosol | 2.4.2.-, 4.1.3.- | k141_154_17 or (k141_154_17 and k141_154_19) | -
Imidazolonepropionase | 4-Imidazolone-5-propanoate + H2O -> N-Formimidoyl-L-glutamate | cytosol | 3.5.2.7 | k141_38_51 | -
L methionine S oxide reductase  trdrd | L Methionine S oxide + Reduced thioredoxin -> H2O + L-Methionine + Oxidized thioredoxin | cytosol | 1.8.4.13, 1.8.4.14 | k141_255_118 | -
L methionine R oxide  H2O2 | Hydrogen peroxide + L-Methionine -> H2O + L methionine R oxide | cytosol | - | k141_255_118 | -
L methionine R oxide reductase  trdrd | L methionine R oxide + Reduced thioredoxin -> H2O + L-Methionine + Oxidized thioredoxin | cytosol | - | k141_255_118 | -
Phosphoribosyl AMP cyclohydrolase | H2O + 1-(5-Phosphoribosyl)-AMP -> 1-(5-Phosphoribosyl)-5-[(5-phosphoribosylamino)methylideneamino]imidazole-4-carboxamide | cytosol | 3.5.4.19 | k141_154_16 | -
5 deoxyribos 5 ylhomocysteinase | H2O + S-Ribosyl-L-homocysteine -> L-Homocysteine + D-Ribose | cytosol | 4.4.1.21 | - | -
Sulfinoalanine decarboxylase | L-Cysteate + H+ -> CO2 + Taurine | cytosol | 4.1.1.15, 4.1.1.29 | - | -
O succinylhomoserine lyase  methanethiol | Methanethiol + O-Succinyl-L-homoserine -> H+ + L-Methionine + Succinate | cytosol | 4.2.99.9 | k141_85_13 | -
Tryptophanase  L cysteine | L-Cysteine + H2O -> Hydrogen sulfide + Ammonium + Pyruvate | cytosol | 4.4.1.1, 4.4.1.28, 4.4.1.8 | k141_175_59 | -
2 keto 4 methylthiobutyrate transamination | 2-keto-4-methylthiobutyrate + L-Aspartate -> L-Methionine + Oxaloacetate | cytosol | - | k141_284_90 | -